One subsystem of Path2Models BMID000000141051, a genome-scale metabolic model of Burkholderia cenocepacia (strain MC0-3): 27 reactions and 96 genes.
The model assigns no subsystems; reactions are grouped by the KEGG pathway of their KEGG reaction, so a group may be only a fragment of its pathway. Arrows are two-way because the pipeline did not curate directions.

- H2O + crotonoyl-CoA(4-) <=> (S)-3-hydroxybutanoyl-CoA(4-) in the intracellular. (S)-3-Hydroxybutanoyl-CoA hydro-lyase (EC 4.2.1.-, 4.2.1.116, 4.2.1.17, 4.2.1.55), encoded by Bcenmc03_0516 or Bcenmc03_2926 or Bcenmc03_6834 or Bcenmc03_6879 or MetaCyc_GHD9_6901_MONOMER or MetaCyc_GHD9_6921_MONOMER or MetaCyc_GHD9_6922_MONOMER or MetaCyc_GHD9_6926_MONOMER or MetaCyc_GHD9_6933_MONOMER or MetaCyc_GHD9_6934_MONOMER or MetaCyc_GHD9_6935_MONOMER or MetaCyc_GHD9_6941_MONOMER or MetaCyc_GHD9_6966_MONOMER or MetaCyc_GHD9_6967_MONOMER or MetaCyc_GHD9_6978_MONOMER or MetaCyc_GHD9_6989_MONOMER or MetaCyc_GHD9_6990_MONOMER or MetaCyc_GHD9_6995_MONOMER or MetaCyc_GHD9_3522_MONOMER or MetaCyc_GHD9_4043_MONOMER or MetaCyc_GHD9_4841_MONOMER or MetaCyc_GHD9_4843_MONOMER or MetaCyc_GHD9_5117_MONOMER or MetaCyc_GHD9_5410_MONOMER or MetaCyc_GHD9_5411_MONOMER or MetaCyc_GHD9_5858_MONOMER or MetaCyc_GHD9_529_MONOMER or MetaCyc_GHD9_532_MONOMER or MetaCyc_GHD9_2318_MONOMER or MetaCyc_GHD9_2818_MONOMER or MetaCyc_GHD9_3000_MONOMER.
- H(+) + NADH(2-) + acetoacetyl-CoA(4-) <=> (S)-3-hydroxybutanoyl-CoA(4-) + NAD(+) in the intracellular. (S)-3-Hydroxybutanoyl-CoA:NAD+ oxidoreductase (EC 1.1.1.157, 1.1.1.211, 1.1.1.35), encoded by Bcenmc03_1929 or Bcenmc03_2747 or Bcenmc03_2890 or Bcenmc03_3893 or Bcenmc03_5234 or Bcenmc03_5774 or Bcenmc03_6769.
- CoA + 2-oxoadipate(2-) + NAD(+) <=> NADH(2-) + CO(2) + glutaryl-CoA(5-) in the intracellular. 2-oxoadipate dehydrogenase complex (EC 1.2.1.52, 1.2.4.2, 1.8.1.4, 2.3.1.61), encoded by Bcenmc03_1484.
- CO(2) + crotonoyl-CoA(4-) + a reduced electron-transfer flavoprotein <=> Electron-transferring flavoprotein + glutaryl-CoA(5-) in the intracellular. Glutaryl-CoA:(acceptor) 2,3-oxidoreductase (decarboxylating) (EC 1.3.8.6, 1.3.99.7), encoded by Bcenmc03_0782.
- dioxygen + L-tryptophan zwitterion <=> CO(2) + H2O + indole-3-acetamide in the intracellular. L-tryptophan:oxygen 2-oxidoreductase (decarboxylating) (EC 1.13.12.3), encoded by Bcenmc03_4304 or MetaCyc_GHD9_4382_MONOMER.
- indole-3-acetamide <=> indole-3-acetonitrile + H2O in the intracellular. Indole-3-acetamide hydro-lyase (EC 4.2.1.84), encoded by Bcenmc03_3233 or Bcenmc03_3234 or MetaCyc_GHD9_3309_MONOMER or MetaCyc_GHD9_3310_MONOMER.
- H(+) + indole-3-acetonitrile + 2 H2O <=> H(+) + NH4(+) + indole-3-acetate in the intracellular. 3-Indoleacetonitrile aminohydrolase (EC 3.5.5.1), encoded by Bcenmc03_0671 or Bcenmc03_0710 or MetaCyc_GHD9_3605_MONOMER or MetaCyc_GHD9_4384_MONOMER or MetaCyc_GHD9_5981_MONOMER or MetaCyc_GHD9_694_MONOMER or MetaCyc_GHD9_733_MONOMER or MetaCyc_GHD9_1388_MONOMER.
- H2O + indole-3-acetaldehyde + NAD(+) <=> 2 H(+) + NADH(2-) + indole-3-acetate in the intracellular. Indole-3-acetaldehyde:NAD+ oxidoreductase (EC 1.2.1.3), encoded by Bcenmc03_0148 or Bcenmc03_2422 or Bcenmc03_4086 or Bcenmc03_4998 or MetaCyc_GHD9_4164_MONOMER or MetaCyc_GHD9_5311_MONOMER or MetaCyc_GHD9_2492_MONOMER.
- H2O + indole-3-acetamide <=> NH4(+) + indole-3-acetate in the intracellular. Indole-3-acetamide amidohydrolase (EC 3.5.1.4), encoded by Bcenmc03_0257 or Bcenmc03_3230 or Bcenmc03_3908 or Bcenmc03_4006 or Bcenmc03_5611 or Bcenmc03_5675 or MetaCyc_GHD9_3306_MONOMER or MetaCyc_GHD9_3986_MONOMER or MetaCyc_GHD9_4084_MONOMER or MetaCyc_GHD9_4338_MONOMER or MetaCyc_GHD9_5335_MONOMER or MetaCyc_GHD9_5693_MONOMER or MetaCyc_GHD9_5986_MONOMER or MetaCyc_GHD9_1012_MONOMER or MetaCyc_GHD9_262_MONOMER.
- H2O + 5-hydroxykynurenamine + dioxygen <=> NH4(+) + H2O + hydrogen peroxide + quinoline-4,6-diol in the intracellular. 5-Hydroxykynurenamine:oxygen oxidoreductase(deaminating)(flavin-containing) (EC 1.4.3.4), encoded by Bcenmc03_4356 or Bcenmc03_4367.
- dioxygen + 3-Hydroxykynurenamine <=> NH4(+) + hydrogen peroxide + quinoline-4,8-diol in the intracellular. 3-Hydroxykynurenamine:oxygen oxidoreductase(deaminating)(flavin-containing) (EC 1.4.3.4), encoded by Bcenmc03_4356 or Bcenmc03_4367.
- H(+) + H2O + serotonin + dioxygen <=> H(+) + (5-hydroxyindol-3-yl)acetaldehyde + NH4(+) + hydrogen peroxide in the intracellular. 5-Hydroxytryptamine:oxygen oxidoreductase(deaminating)(flavin-containing) (EC 1.4.3.21, 1.4.3.22, 1.4.3.4), encoded by Bcenmc03_4356 or Bcenmc03_4367 or MetaCyc_GHD9_4445_MONOMER.
- 2 H(+) + NADH(2-) + (5-hydroxyindol-3-yl)acetate <=> (5-hydroxyindol-3-yl)acetaldehyde + H2O + NAD(+) in the intracellular. 5-Hydroxyindoleacetaldehyde:NAD+ oxidoreductase (EC 1.2.1.3), encoded by Bcenmc03_0148 or Bcenmc03_2422 or Bcenmc03_4086 or Bcenmc03_4998 or MetaCyc_GHD9_4164_MONOMER or MetaCyc_GHD9_5311_MONOMER or MetaCyc_GHD9_2492_MONOMER.
- H(+) + (5-hydroxyindol-3-yl)acetate + hydrogen peroxide <=> (5-hydroxyindol-3-yl)acetaldehyde + H2O + dioxygen in the intracellular. 5-hydroxyindoleacetaldehyde:oxygen oxidoreductase (EC 1.2.3.1), encoded by Bcenmc03_0148 or Bcenmc03_2422 or Bcenmc03_4086 or Bcenmc03_4998.
- 2 H(+) + 2 hydrogen peroxide + 2 superoxide + Cinnavalininate <=> 2 3-hydroxyanthranilate + 4 dioxygen in the intracellular. R02670 (EC 1.11.1.21, 1.11.1.6), encoded by Bcenmc03_0031 or Bcenmc03_3629 or Bcenmc03_4238 or Bcenmc03_6071 or Bcenmc03_0694 or Bcenmc03_5078.
- H2O + 3-hydroxy-L-kynurenine zwitterion <=> H(+) + L-alanine zwitterion + 3-hydroxyanthranilate in the intracellular. 3-Hydroxy-L-kynurenine hydrolase (EC 3.7.1.3), encoded by Bcenmc03_2602 or MetaCyc_GHD9_2674_MONOMER.
- H(+) + cis,cis-2-amino-3-(3-oxoprop-1-enyl)but-2-enedioate <=> 3-hydroxyanthranilate + dioxygen in the intracellular. 3-Hydroxyanthranilate:oxygen 3,4-oxidoreductase (decyclizing) (EC 1.13.11.6), no gene assigned.
- dioxygen + L-tryptophan zwitterion <=> N-formyl-L-kynurenine zwitterion in the intracellular. L-tryptophan:oxygen 2,3-oxidoreductase (decyclizing) (EC 1.13.11.11, 1.13.11.52), encoded by Bcenmc03_2603.
- H(+) + L-kynurenine zwitterion + formate <=> N-formyl-L-kynurenine zwitterion + H2O in the intracellular. N-Formyl-L-kynurenine amidohydrolase (EC 3.5.1.9), encoded by Bcenmc03_2601.
- H(+) + N-formylanthranilate + L-alanine zwitterion <=> N-formyl-L-kynurenine zwitterion + H2O in the intracellular. Formylkynurenine hydrolase (EC 3.7.1.3), encoded by Bcenmc03_2602.
- H(+) + H2O + dioxygen + tryptaminium <=> H(+) + NH4(+) + hydrogen peroxide + indole-3-acetaldehyde in the intracellular. Tryptamine:oxygen oxidoreductase(deaminating) (EC 1.4.3.21, 1.4.3.22, 1.4.3.4), encoded by Bcenmc03_4356 or Bcenmc03_4367 or MetaCyc_GHD9_4445_MONOMER.
- H2O + NADP(+) + 3-hydroxy-L-kynurenine zwitterion <=> H(+) + L-kynurenine zwitterion + dioxygen + NADPH in the intracellular. L-Kynurenine,NADPH:oxygen oxidoreductase (3-hydroxylating) (EC 1.14.13.9), no gene assigned.
- H2O + L-kynurenine zwitterion <=> H(+) + anthranilate + L-alanine zwitterion in the intracellular. L-Kynurenine hydrolase (EC 3.7.1.3), encoded by Bcenmc03_2602 or MetaCyc_GHD9_2674_MONOMER.
- H2O + N-formylanthranilate <=> H(+) + anthranilate + formate in the intracellular. N-Formylanthranilate amidohydrolase (EC 3.5.1.9), encoded by Bcenmc03_2601.
- H2O + 5-hydroxy-N-formylkynurenine <=> H(+) + 5-hydroxy-L-kynurenine + formate in the intracellular. Aryl-formylamine amidohydrolase (EC 3.5.1.9), encoded by Bcenmc03_2601.
- CoA + acetoacetyl-CoA(4-) <=> 2 acetyl-CoA(4-) in the intracellular. Acetyl-CoA:acetyl-CoA C-acetyltransferase (EC 2.3.1.16, 2.3.1.9), encoded by Bcenmc03_0514 or Bcenmc03_1814 or Bcenmc03_1927 or Bcenmc03_2783 or Bcenmc03_6708 or Bcenmc03_6768 or Bcenmc03_6898.
- H2O + quinolinate(2-) <=> cis,cis-2-amino-3-(3-oxoprop-1-enyl)but-2-enedioate in the intracellular. R04293, no gene assigned.

Genes: Bcenmc03_1929, Bcenmc03_2747, Bcenmc03_2890, Bcenmc03_3893, Bcenmc03_5234, Bcenmc03_5774, Bcenmc03_6769, Bcenmc03_0516, Bcenmc03_2926, Bcenmc03_6834, Bcenmc03_6879, MetaCyc_GHD9_6901_MONOMER, MetaCyc_GHD9_6921_MONOMER, MetaCyc_GHD9_6922_MONOMER, MetaCyc_GHD9_6926_MONOMER, MetaCyc_GHD9_6933_MONOMER, MetaCyc_GHD9_6934_MONOMER, MetaCyc_GHD9_6935_MONOMER, MetaCyc_GHD9_6941_MONOMER, MetaCyc_GHD9_6966_MONOMER, MetaCyc_GHD9_6967_MONOMER, MetaCyc_GHD9_6978_MONOMER, MetaCyc_GHD9_6989_MONOMER, MetaCyc_GHD9_6990_MONOMER, MetaCyc_GHD9_6995_MONOMER, MetaCyc_GHD9_3522_MONOMER, MetaCyc_GHD9_4043_MONOMER, MetaCyc_GHD9_4841_MONOMER, MetaCyc_GHD9_4843_MONOMER, MetaCyc_GHD9_5117_MONOMER, MetaCyc_GHD9_5410_MONOMER, MetaCyc_GHD9_5411_MONOMER, MetaCyc_GHD9_5858_MONOMER, MetaCyc_GHD9_529_MONOMER, MetaCyc_GHD9_532_MONOMER, MetaCyc_GHD9_2318_MONOMER, MetaCyc_GHD9_2818_MONOMER, MetaCyc_GHD9_3000_MONOMER, Bcenmc03_0514, Bcenmc03_1814, Bcenmc03_1927, Bcenmc03_2783, Bcenmc03_6708, Bcenmc03_6768, Bcenmc03_6898, Bcenmc03_0782, Bcenmc03_0031, Bcenmc03_3629, Bcenmc03_4238, Bcenmc03_6071, Bcenmc03_0694, Bcenmc03_5078, Bcenmc03_4356, Bcenmc03_4367, Bcenmc03_2601, Bcenmc03_1484, Bcenmc03_2602, MetaCyc_GHD9_2674_MONOMER, Bcenmc03_2603, Bcenmc03_4304, MetaCyc_GHD9_4382_MONOMER, MetaCyc_GHD9_4445_MONOMER, Bcenmc03_0148, Bcenmc03_2422, Bcenmc03_4086, Bcenmc03_4998, MetaCyc_GHD9_4164_MONOMER, MetaCyc_GHD9_5311_MONOMER, MetaCyc_GHD9_2492_MONOMER, Bcenmc03_3233, Bcenmc03_3234, MetaCyc_GHD9_3309_MONOMER, MetaCyc_GHD9_3310_MONOMER, Bcenmc03_0257, Bcenmc03_3230, Bcenmc03_3908, Bcenmc03_4006, Bcenmc03_5611, Bcenmc03_5675, MetaCyc_GHD9_3306_MONOMER, MetaCyc_GHD9_3986_MONOMER, MetaCyc_GHD9_4084_MONOMER, MetaCyc_GHD9_4338_MONOMER, MetaCyc_GHD9_5335_MONOMER, MetaCyc_GHD9_5693_MONOMER, MetaCyc_GHD9_5986_MONOMER, MetaCyc_GHD9_1012_MONOMER, MetaCyc_GHD9_262_MONOMER, Bcenmc03_0671, Bcenmc03_0710, MetaCyc_GHD9_3605_MONOMER, MetaCyc_GHD9_4384_MONOMER, MetaCyc_GHD9_5981_MONOMER, MetaCyc_GHD9_694_MONOMER, MetaCyc_GHD9_733_MONOMER, MetaCyc_GHD9_1388_MONOMER

Subsystem: Tryptophan metabolism